One subsystem of Lactobacillus ultunensis DSM 16047 (Tjmoutinho/Lactobacillus), a genome-scale metabolic model of Lactobacillus ultunensis DSM 16047: 6 reactions and 1 gene.
The model file names no subsystems; reactions are grouped by the subsystem or pathway that their identifiers have in BiGG, VMH, KEGG or MetaCyc, so a group may be only a fragment of its pathway.

reaction | equation | compartment | EC | gene rule | PMID
Hexanoyl-CoA:acetyl-CoA C-acyltransferase | Acetyl-CoA + Hexanoyl-CoA ⇌ CoA + 3-Oxooctanoyl-CoA | cytosol | 2.3.1.16 | 525365_._8_._peg_._1649 | -
Octanoyl-CoA:acetyl-CoA C-acyltransferase | Acetyl-CoA + Octanoyl-CoA ⇌ CoA + 3-Oxodecanoyl-CoA | cytosol | 2.3.1.16 | 525365_._8_._peg_._1649 | -
myristoyl-CoA:acetylCoA C-myristoyltransferase | Acetyl-CoA + Myristoyl-CoA ⇌ CoA + 3-Oxopalmitoyl-CoA | cytosol | 2.3.1.155, 2.3.1.16 | 525365_._8_._peg_._1649 | -
Decanoyl-CoA:acetyl-CoA C-acyltransferase | Acetyl-CoA + Decanoyl-CoA ⇌ CoA + 3-Oxododecanoyl-CoA | cytosol | 2.3.1.16 | 525365_._8_._peg_._1649 | -
butanoyl-CoA:acetyl-CoA C-butanoyltransferase | Acetyl-CoA + Butyryl-CoA ⇌ CoA + 3-Oxohexanoyl-CoA | cytosol | 2.3.1.16, 2.3.1.9 | 525365_._8_._peg_._1649 or 525365_._8_._peg_._1649 | -
Lauroyl-CoA:acetyl-CoA C-acyltransferase | Acetyl-CoA + Lauroyl-CoA ⇌ CoA + 3-Oxotetradecanoyl-CoA | cytosol | 2.3.1.16 | 525365_._8_._peg_._1649 | -

Subsystem: Fatty acid elongation